Drug metabolism in Escherichia coli O104 H4 str C227 11
Subsystem of AGORA2 Escherichia coli O104 H4 str C227 11, a genome-scale metabolic model of Escherichia coli O104 H4 str C227 11, version 2.01. It holds 185 reactions and 4 genes.

1. 1-hydroxy S-ibuprofen beta-glucuronidase
   1-hydroxy S-ibuprofen-glucuronide + Water → 1-hydroxy S-ibuprofen + D-glucuronate + proton  (cytosol)
   Genes: 1048254.3.394_56.peg

2. 1-OH-midazolam-glucuronide beta-glucuronidase
   1-OH-midazolam-glucuronide + Water → 1-OH-midazolam + D-glucuronate  (cytosol)
   Genes: 1048254.3.394_56.peg

3. 2-hydroxy-atorvastatin-acyl-glucuronide beta-glucuronidase
   2-hydroxy-atorvastatin-acyl-glucuronide + Water → 2-hydroxy-atorvastatin-acid / ortho-hydroxy-atorvastatin acid + D-glucuronate + proton  (cytosol)
   Genes: 1048254.3.394_56.peg

4. 2-hydroxy-atorvastatin-lactone-glucuronide beta-glucuronidase
   2-hydroxy-atorvastatin-lactone-glucuronide + Water → 2-hydroxy-atorvastatin-lactone / ortho-hydroxy-atorvastatin lactone + D-glucuronate  (cytosol)
   Genes: 1048254.3.394_56.peg

5. 2-hydroxy-S-ibuprofen beta-glucuronidase
   2-hydroxy S-ibuprofen-glucuronide + Water → 2-hydroxy-S-ibuprofen + D-glucuronate + proton  (cytosol)
   Genes: 1048254.3.394_56.peg

6. 2-Hydroxy Carbamazepine Glucuronide beta-glucuronidase
   2-Hydroxy Carbamazepine Glucuronide + Water → 2-Hydroxycarbamazepine + D-glucuronate  (cytosol)
   Genes: 1048254.3.394_56.peg

7. 2-Hydroxymetronidazole Glucuronide beta-glucuronidase
   2-Hydroxymetronidazole Glucuronide + Water → 2-Hydroxymetronidazole + D-glucuronate  (cytosol)
   Genes: 1048254.3.394_56.peg

8. 3-hydroxy S-ibuprofen beta-glucuronidase
   3-hydroxy S-ibuprofen-glucuronide + Water → 3-hydroxy S-ibuprofen + D-glucuronate + proton  (cytosol)
   Genes: 1048254.3.394_56.peg

9. 3-Hydroxy Carbamazepine Glucuronide beta-glucuronidase
   3-Hydroxy Carbamazepine Glucuronide + Water → 3-Hydroxycarbamazepine + D-glucuronate  (cytosol)
   Genes: 1048254.3.394_56.peg

10. 3-Hydroxydesloratadine Glucuronide beta-glucuronidase
   3-Hydroxydesloratadine Glucuronide + Water → 3-Hydroxydesloratadine + D-glucuronate  (cytosol)
   Genes: 1048254.3.394_56.peg

11. 3-Hydroxy N-Desethylamiodarone Glucuronide (3-Hydroxy_MDEA_Glc) (M15) beta-glucuronidase
   3-Hydroxy N-Desethylamiodarone Glucuronide (3-Hydroxy_MDEA_Glc) (M15) + Water → 3-Hydroxy N-Desethylamiodarone (3-Hydroxy_MDEA) (M8) + D-glucuronate  (cytosol)
   Genes: 1048254.3.394_56.peg

12. 3-Hydroxymorphinan O-Glucuronide beta-glucuronidase
   3-Hydroxymorphinan O-Glucuronide + Water → 3-Hydroxymorphinan + D-glucuronate  (cytosol)
   Genes: 1048254.3.394_56.peg

13. 4-Dehydroxytempol 1-O-Glucuronide beta-glucuronidase
   4-Dehydroxytempol 1-O-Glucuronide + Water → 4-Dehydroxytempol + D-glucuronate + proton  (cytosol)
   Genes: 1048254.3.394_56.peg

14. 4-OH-midazolam-glucuronide beta-glucuronidase
   4-OH-midazolam-glucuronide + Water → 4-OH-midazolam + D-glucuronate  (cytosol)
   Genes: 1048254.3.394_56.peg

15. 4-Hydroxydiclofenac Glucuronide beta-glucuronidase
   4-Hydroxydiclofenac Glucuronide + Water → 4-Hydroxydiclofenac + D-glucuronate + proton  (cytosol)
   Genes: 1048254.3.394_56.peg

16. 4-Hydroxybenzyl Ketoprofen Glucuronide beta-glucuronidase
   4-Hydroxybenzyl Ketoprofen Glucuronide + Water → 4-Hydroxybenzyl Ketoprofen + D-glucuronate + proton  (cytosol)
   Genes: 1048254.3.394_56.peg

17. 4-Hydroxy Levamisole Glucuronide beta-glucuronidase
   4-Hydroxy Levamisole Glucuronide + Water → 4-Hydroxy Levamisole (M1) + D-glucuronate  (cytosol)
   Genes: 1048254.3.394_56.peg

18. 4-Hydroxymethamphetamine Glucuronide beta-glucuronidase
   4-Hydroxymethamphetamine Glucuronide + Water → 4-Hydroxymethamphetamine + D-glucuronate + proton  (cytosol)
   Genes: 1048254.3.394_56.peg

19. 4-Hydroxypropranolol Glucuronide beta-glucuronidase
   4-Hydroxypropranolol Glucuronide + Water → 4-Hydroxypropanolol + D-glucuronate  (cytosol)
   Genes: 1048254.3.394_56.peg

20. 4-Hydroxy Triazolam Glucuronide beta-glucuronidase
   4-Hydroxy Triazolam Glucuronide + Water → 4-Hydroxytriazolam + D-glucuronate  (cytosol)
   Genes: 1048254.3.394_56.peg

21. 4-Hydroxyvoriconazole Glucuronide beta-glucuronidase
   4-Hydroxyvoriconazole Glucuronide + Water → 4-Hydroxyvoriconazole + D-glucuronate + proton  (cytosol)
   Genes: 1048254.3.394_56.peg

22. Dihydrouracil Dehydrogenase (NADP) (5,6-dihydro-fluorouracil)
   5,6-Dihydro-5-fluorouracil + Nicotinamide adenine dinucleotide phosphate ⇌ 5-Fluorouracil + proton + Nicotinamide adenine dinucleotide phosphate - reduced  (cytosol)
   Genes: 1048254.3.1077_36.peg

23. 5-hydroxy-fluvastatin-glucuronide beta-glucuronidase
   5-hydroxy-fluvastatin-glucuronide + Water → 5-hydroxy-fluvastatin + D-glucuronate  (cytosol)
   Genes: 1048254.3.394_56.peg

24. 5-Hydroxy-Sulfapyridine-O-Glucuronide beta-glucuronidase
   5-Hydroxy-Sulfapyridine-O-Glucuronide + Water → 5-Hydroxy-Sulfapyridine + D-glucuronate + proton  (cytosol)
   Genes: 1048254.3.394_56.peg

25. 6-beta-OH-gliclazide-glucuronide beta-glucuronidase
   6-beta-OH-gliclazide-glucuronide + Water → 6-beta-OH-gliclazide + D-glucuronate  (cytosol)
   Genes: 1048254.3.394_56.peg

26. 6-hydroxy-fluvastatin-glucuronide beta-glucuronidase
   6-hydroxy-fluvastatin-glucuronide + Water → 6-hydroxy-fluvastatin + D-glucuronate  (cytosol)
   Genes: 1048254.3.394_56.peg

27. 7-beta-OH-gliclazide beta-glucuronidase
   7-beta-OH-gliclazide-glucuronide + Water → 7-beta-OH-gliclazide + D-glucuronate  (cytosol)
   Genes: 1048254.3.394_56.peg

28. 7-hydroxy-Efavirenz Glucuronide beta-glucuronidase
   7-hydroxy-Efavirenz Glucuronide + Water → 7-hydroxy-Efavirenz + D-glucuronate + proton  (cytosol)
   Genes: 1048254.3.394_56.peg

29. 8 14-Dihydroxyefavirenz Glucuronide beta-glucuronidase
   8,14-Dihydroxyefavirenz Glucuronide + Water → 8,14-Dihydroxyefavirenz + D-glucuronate + proton  (cytosol)
   Genes: 1048254.3.394_56.peg

30. 8-hydroxy-Efavirenz Glucuronide beta-glucuronidase
   8-hydroxy-Efavirenz Glucuronide + Water → 8-hydroxy-Efavirenz + D-glucuronate + proton  (cytosol)
   Genes: 1048254.3.394_56.peg

31. 5-aminosalicylic acid acetylation
   5-Aminosalicylic Acid (Mesalamine) + Acetyl-CoA → N-Acetyl-5-Aminosalicylic Acid + Coenzyme A  (cytosol)
   Genes: 1048254.3.198_48.peg

32. Acetaminophen glucuronide beta-glucuronidase
   Acetaminophen glucuronide + Water → acetaminophen/ paracetamol + D-glucuronate  (cytosol)
   Genes: 1048254.3.394_56.peg

33. Acetaminophen Glucuronide beta-glucuronidase
   Acetaminophen Glucuronide + Water → acetaminophen/ paracetamol + D-glucuronate  (cytosol)
   Genes: 1048254.3.394_56.peg

34. Acetyl 4-Aminobenzoylglycine Glucuronide beta-glucuronidase
   Acetyl 4-Aminobenzoylglycine Glucuronide + Water → Acetyl 4-Aminobenzoylglycine + D-glucuronate  (cytosol)
   Genes: 1048254.3.394_56.peg

35. Glycerone Phosphate Phosphohydrolase (Fostamatinib), periplasmatic
   O2 [periplasm] + R788 (Fostamatinib) [periplasm] → Carbon dioxide [periplasm] + proton [cytosol] + hydrogenphosphate [cytosol] + R406 [periplasm]

36. 4-Hydroxyalprazolam Glucuronide beta-glucuronidase
   4-Hydroxyalprazolam Glucuronide + Water → 4-Hydroxyalprazolam + D-glucuronate  (cytosol)
   Genes: 1048254.3.394_56.peg

37. Alpha-Hydroxyalprazolam Glucuronide beta-glucuronidase
   Alpha-Hydroxyalprazolam Glucuronide + Water → Alpha-Hydroxyalprazolam + D-glucuronate  (cytosol)
   Genes: 1048254.3.394_56.peg

38. Desmethylalfentanil Glucuronide (AM14 Glucuronide) beta-glucuronidase
   Desmethylalfentanil Glucuronide (AM14 Glucuronide) + Water → Desmethylalfentanil (AM14) + D-glucuronate + proton  (cytosol)
   Genes: 1048254.3.394_56.peg

39. AM1c-glucuronide (cyclosporine) beta-glucuronidase
   AM1c-glucuronide (cyclosporine) + Water → AM1c (cyclosporine) + D-glucuronate  (cytosol)
   Genes: 1048254.3.394_56.peg

40. N-(4-Hydroxyphenyl)Propanamide Glucuronide (AM5 Glucuronide) beta-glucuronidase
   N-(4-Hydroxyphenyl)Propanamide Glucuronide (AM5 Glucuronide) + Water → N-(4-Hydroxyphenyl)Propanamide (AM5) + D-glucuronate + proton  (cytosol)
   Genes: 1048254.3.394_56.peg

41. Desmethylnoralfentanil Glucuronide (AM6 Glucuronide) beta-glucuronidase
   Desmethylnoralfentanil Glucuronide (AM6 Glucuronide) + Water → Desmethylnoralfentanil (AM6) + D-glucuronate + proton  (cytosol)
   Genes: 1048254.3.394_56.peg

42. Carboxylamiodarone Glucuronide (M19) beta-glucuronidase
   Carboxylamiodarone Glucuronide (M19) + Water → Carboxylamiodarone (M12) + D-glucuronate + proton  (cytosol)
   Genes: 1048254.3.394_56.peg

43. Amiodarone Glucuronide (M16) beta-glucuronidase
   Amiodarone Glucuronide (M16) + Water → Amiodarone + D-glucuronate + proton  (cytosol)
   Genes: 1048254.3.394_56.peg

44. Amantadine M6 Glucuronide beta-glucuronidase
   Amantadine M6 Glucuronide + Water → Oxidation Product Of M3 M6 + D-glucuronate  (cytosol)
   Genes: 1048254.3.394_56.peg

45. 4-Aminobenzoylglycine Glucuronide beta-glucuronidase
   4-Aminobenzoylglycine Glucuronide + Water → 4-Aminobenzoylglycine + D-glucuronate  (cytosol)
   Genes: 1048254.3.394_56.peg

46. atorvastatin-acyl-glucuronide / G2 beta-glucuronidase
   atorvastatin-acyl-glucuronide / G2 → atorvastatin-lactone + D-glucuronate  (cytosol)
   Genes: 1048254.3.394_56.peg

47. atorvastatin-ether-glucuronide -G1 beta-glucuronidase
   atorvastatin-ether-glucuronide -G1 + 2 Water → atorvastatin-acid + 2 D-glucuronate  (cytosol)
   Genes: 1048254.3.394_56.peg

48. atorvastatin-lactone-ether-glucuronide / G3 beta-glucuronidase
   atorvastatin-lactone-ether-glucuronide / G3 + Water → atorvastatin-lactone + D-glucuronate  (cytosol)
   Genes: 1048254.3.394_56.peg

49. Bis-(P-Hydroxy-Phenyl)-Pyridyl-2-Methane Glucuronide beta-glucuronidase
   Bis-(P-Hydroxy-Phenyl)-Pyridyl-2-Methane Glucuronide + Water → (Bis-(P-Hydroxyphenyl)-Pyridyl-2-Methane + D-glucuronate + proton  (cytosol)
   Genes: 1048254.3.394_56.peg

50. BILR M10 beta-glucuronidase
   BILR M10 + Water → BILR 355 + D-glucuronate + proton  (cytosol)
   Genes: 1048254.3.394_56.peg

51. BILR M12 beta-glucuronidase
   BILR M12 + Water → BILR M7 + D-glucuronate + proton  (cytosol)
   Genes: 1048254.3.394_56.peg

52. BILR M15 beta-glucuronidase
   BILR M15 + Water → BILR M14 + D-glucuronate + proton  (cytosol)
   Genes: 1048254.3.394_56.peg

53. BILR M16 beta-glucuronidase
   BILR M16 + Water → BILR 355 + D-glucuronate + proton  (cytosol)
   Genes: 1048254.3.394_56.peg

54. Bosentan Glucuronide beta-glucuronidase
   Bosentan Glucuronide + Water → Bosentan + D-glucuronate + proton  (cytosol)
   Genes: 1048254.3.394_56.peg

55. Benzoic Acid Glucuronide beta-glucuronidase
   Benzoic Acid Glucuronide + Water → benzoate + D-glucuronate + proton  (cytosol)
   Genes: 1048254.3.394_56.peg

56. Chloramphenicol Microbiota nitroreduction, periplasmatic
   Chloramphenicol [periplasm] + proton [cytosol] + Nicotinamide adenine dinucleotide phosphate - reduced [cytosol] ⇌ Water [cytosol] + Nicotinamide adenine dinucleotide phosphate [cytosol] + Nitrosochloramphenicol [periplasm]

57. S-carboxy ibuprofen beta-glucuronidase
   S-carboxy ibuprofen glucuronide + Water → S-carboxy ibuprofen + D-glucuronate + proton  (cytosol)
   Genes: 1048254.3.394_56.peg

58. Carbamazepine Glucuronide beta-glucuronidase
   Carbamazepine Glucuronide + Water → Carbamazepine + D-glucuronate  (cytosol)
   Genes: 1048254.3.394_56.peg

59. Cytochrome Cbb3 oxidase (Ubiquinol), periplasmatic
   4 proton [cytosol] + 0.5 O2 [cytosol] + Ubiquinol-8 [cytosol] → Water [cytosol] + 4 proton [periplasm] + Ubiquinone-8 [cytosol]

60. CD6168 Glucuronide beta-glucuronidase
   CD6168 Glucuronide + Water → CD6168 + D-glucuronate + 2 proton  (cytosol)
   Genes: 1048254.3.394_56.peg

61. Chloramphenicol 3-Glucuronide beta-glucuronidase
   Chloramphenicol 3-Glucuronide + Water → Chloramphenicol + D-glucuronate  (cytosol)
   Genes: 1048254.3.394_56.peg

62. Carboxycelecoxib Glucuronide beta-glucuronidase
   Carboxycelecoxib Glucuronide + Water → Carboxycelecoxib + D-glucuronate + proton  (cytosol)
   Genes: 1048254.3.394_56.peg

63. Celecoxib Glucuronide beta-glucuronidase
   Celecoxib Glucuronide + Water → Celecoxib + D-glucuronate  (cytosol)
   Genes: 1048254.3.394_56.peg

64. Clopidogrel Acyl-Beta-D-Glucuronide beta-glucuronidase
   Clopidogrel Acyl-Beta-D-Glucuronide + Water → Clopidogrel Carboxylic Acid + D-glucuronate  (cytosol)
   Genes: 1048254.3.394_56.peg

65. cerivastatin-M1-glucuronide beta-glucuronidase
   cerivastatin-M1-glucuronide + Water → cerivastatin-M1 + D-glucuronate  (cytosol)
   Genes: 1048254.3.394_56.peg

66. cerivastatin-M23-glucuronide beta-glucuronidase
   cerivastatin-M23-glucuronide + Water → cerivastatin-M23 + D-glucuronate  (cytosol)
   Genes: 1048254.3.394_56.peg

67. Clonazepam Microbiota nitroreduction, periplasmatic
   Clonazepam [periplasm] + 3 proton [cytosol] + 3 Nicotinamide adenine dinucleotide phosphate - reduced [cytosol] ⇌ 7-Aminoclonazepam [periplasm] + 2 Water [cytosol] + 3 Nicotinamide adenine dinucleotide phosphate [cytosol]

68. Deaminated Amiodarone Glucuronide (M14) beta-glucuronidase
   Deaminated Amiodarone Glucuronide (M14) + Water → Deaminated Amiodarone (M5) + D-glucuronate  (cytosol)
   Genes: 1048254.3.394_56.peg

69. Diclofenac Acyl Glucuronide beta-glucuronidase
   Diclofenac Acyl Glucuronide + Water → Diclofenac + D-glucuronate + proton  (cytosol)
   Genes: 1048254.3.394_56.peg

70. Di-N-Desethylamiodarone Glucuronide Conjugate (DDEA_Glc) beta-glucuronidase
   Di-N-Desethylamiodarone Glucuronide Conjugate (DDEA_Glc) + Water → Di-N-Desethylamiodarone (DDEA) + D-glucuronate  (cytosol)
   Genes: 1048254.3.394_56.peg

71. Desmethylastemozole Glucuronide beta-glucuronidase
   Desmethylastemozole Glucuronide + Water → Desmethylastemizole + D-glucuronate  (cytosol)
   Genes: 1048254.3.394_56.peg

72. Digoxin 16-Glucuronide beta-glucuronidase
   Digoxin 16-Glucuronide + Water → Digoxin + D-glucuronate + proton  (cytosol)
   Genes: 1048254.3.394_56.peg

73. Deleobuvir Glucuronide beta-glucuronidase
   Deleobuvir Glucuronide + Water → Deleobuvir + D-glucuronate + 2 proton  (cytosol)
   Genes: 1048254.3.394_56.peg

74. Donepezil Metabolite M11 beta-glucuronidase
   Donepezil Metabolite M11 + Water → 6-O-Desmethyldonepezil + D-glucuronate  (cytosol)
   Genes: 1048254.3.394_56.peg

75. Donepezil Metabolite M12 beta-glucuronidase
   Donepezil Metabolite M12 + Water → 5-O-Desmethyl Donepezil + D-glucuronate  (cytosol)
   Genes: 1048254.3.394_56.peg

76. Donepezil Metabolite M13 beta-glucuronidase
   Donepezil Metabolite M13 + Water → Donepezil Metabolite M9 + D-glucuronate  (cytosol)
   Genes: 1048254.3.394_56.peg

77. Donepezil Metabolite M14 beta-glucuronidase
   Donepezil Metabolite M14 + Water → Donepezil Metabolite M9 + D-glucuronate  (cytosol)
   Genes: 1048254.3.394_56.peg

78. Etravarine Dihydroxylated Glucuronide beta-glucuronidase
   Etravarine Dihydroxylated Glucuronide + Water → Etravarine Dihydroxylated (M4, M5, M6) + D-glucuronate + proton  (cytosol)
   Genes: 1048254.3.394_56.peg

79. Dihydroxyvoriconazole Glucuronide beta-glucuronidase
   Dihydroxyvoriconazole Glucuronide + Water → Dihydroxyvoriconazole + D-glucuronate + proton  (cytosol)
   Genes: 1048254.3.394_56.peg

80. Dextrorphan O-Glucuronide beta-glucuronidase
   Dextrorphan O-Glucuronide + Water → Dextrorphan + D-glucuronate + proton  (cytosol)
   Genes: 1048254.3.394_56.peg

81. Efavirenz Glucuronide beta-glucuronidase
   Efavirenz Glucuronide + Water → Efavirenz + D-glucuronate + proton  (cytosol)
   Genes: 1048254.3.394_56.peg

82. Eltrombopag Glucuronide (M2) beta-glucuronidase
   Eltrombopag Glucuronide (M2) + Water → Eltrombopag + D-glucuronate + proton  (cytosol)
   Genes: 1048254.3.394_56.peg

83. Eltrombopag M4 (Glucuronide Conjugate) beta-glucuronidase
   Eltrombopag M4 (Glucuronide Conjugate) + Water → D-glucuronate + proton + Sb_Y (Intermediate Of M4)  (cytosol)
   Genes: 1048254.3.394_56.peg

84. Estradiol-17-glucuronide beta-glucuronidase
   17beta-estradiol 3-glucosiduronic acid + Water → Estradiol c + D-glucuronate + proton  (cytosol)
   Genes: 1048254.3.394_56.peg

85. Estriol-16-glucuronide beta-glucuronidase
   16-Glucuronide-estriol + Water → Estriol c + D-glucuronate + proton  (cytosol)
   Genes: 1048254.3.394_56.peg

86. Estrone-3-glucuronide beta-glucuronidase
   estrone 3-glucosiduronic acid + Water → Estrone cytosol + D-glucuronate + proton  (cytosol)
   Genes: 1048254.3.394_56.peg

87. Ezetimibe Glucuronide beta-glucuronidase
   Ezetimibe Glucuronide + Water → Ezetimibe + D-glucuronate  (cytosol)
   Genes: 1048254.3.394_56.peg

88. Cytosine Deaminase (5-Fluorocytosine)
   5-Fluorocytosine + Water + proton → 5-Fluorouracil + Ammonium  (cytosol)
   Genes: 1048254.3.3991.peg

89. Cytosine Deaminase (5-Fluorocytosine), periplasmatic
   5-Fluorocytosine + Water + proton → 5-Fluorouracil + Ammonium  (periplasm)

90. fluvstatin-glucuronide beta-glucuronidase
   fluvstatin-glucuronide + Water → fluvastatin + D-glucuronate  (cytosol)
   Genes: 1048254.3.394_56.peg

91. des-isopropyl-dihydro-fluvastatin-tetranor-glucuronide beta-glucuronidase
   des-isopropyl-dihydro-fluvastatin-tetranor-glucuronide + Water → des-isopropyl-dihydro-fluvastatin-tetranor + D-glucuronate  (cytosol)
   Genes: 1048254.3.394_56.peg

92. Galantamine Glucuronide beta-glucuronidase
   Galantamine Glucuronide + Water → D-glucuronate + Galantamine  (cytosol)
   Genes: 1048254.3.394_56.peg

93. Gemfibrozil 1-O-Beta-Glucuronide beta-glucuronidase
   Gemfibrozil 1-O-Beta-Glucuronide + Water → D-glucuronate + Gemfibrozil + proton  (cytosol)
   Genes: 1048254.3.394_56.peg

94. M3 Glucuronide beta-glucuronidase
   M3 Glucuronide + Water → D-glucuronate + Gemfibrozil M3 (Benzoic Acid Metabolite) + proton  (cytosol)
   Genes: 1048254.3.394_56.peg

95. M2 Glucuronide beta-glucuronidase
   M2 Glucuronide + Water → D-glucuronate + Gemfibrozil M2 (Benzyl Alcohol Metabolite) + proton  (cytosol)
   Genes: 1048254.3.394_56.peg

96. M1 Glucuronide beta-glucuronidase
   M1 Glucuronide + Water → D-glucuronate + Gemfibrozil M1 (4-Ring Hydroxylated Metabolite) + proton  (cytosol)
   Genes: 1048254.3.394_56.peg

97. glucuronide-thiomethyl-acetaminophen conjugate beta-glucuronidase
   glucuronide-thiomethyl-acetaminophen conjugate + Water → D-glucuronate + thiomethyl-conjugate-acetaminophen  (cytosol)
   Genes: 1048254.3.394_56.peg

98. H+/K+ Gastric/Non-Gastric P-ATPase And ABC ATPase, periplasmatic, EC 3.6.3.10, 3.6.3.12
   ATP [cytosol] + Water [cytosol] + potassium [periplasm] → ADP [cytosol] + proton [periplasm] + potassium [cytosol] + hydrogenphosphate [cytosol]

99. Hesperetin 3 7-Diglucuronide beta-glucuronidase
   Water + Hesperetin 3,7-Diglucuronide → D-glucuronate + Hesperetin 7-O-Glucuronide (Aglycone Of Hesperidin)  (cytosol)
   Genes: 1048254.3.394_56.peg

100. Hesperetin 7-O-Glucuronide (Aglycone Of Hesperidin) beta-glucuronidase
   Water + Hesperetin 7-O-Glucuronide (Aglycone Of Hesperidin) → D-glucuronate + Hesperetin  (cytosol)
   Genes: 1048254.3.394_56.peg

101. Hesperetin 3 7-Diglucuronide beta-glucuronidase
   Water + Hesperetin 3,7-Diglucuronide → D-glucuronate + Hesperetin 3-O-Glucuronide (Aglycone Of Hesperidin)  (cytosol)
   Genes: 1048254.3.394_56.peg

102. Hesperetin 3-O-Glucuronide (Aglycone Of Hesperidin) beta-glucuronidase
   Water + Hesperetin 3-O-Glucuronide (Aglycone Of Hesperidin) → D-glucuronate + Hesperetin  (cytosol)
   Genes: 1048254.3.394_56.peg

103. Hesperetin 3-O-Glucuronide 7-Sulfate beta-glucuronidase
   Water + Hesperetin 3-O-Glucuronide 7-Sulfate → D-glucuronate + proton + Hesperetin 7-O-Sulfate  (cytosol)
   Genes: 1048254.3.394_56.peg

104. Hesperetin 7-O-Glucuronide 3-Sulfate beta-glucuronidase
   Water + Hesperetin 7-O-Glucuronide 3-Sulfate → D-glucuronate + proton + Hesperetin 3-O-Sulfate  (cytosol)
   Genes: 1048254.3.394_56.peg

105. ibuprofen acyl glucuronide beta-glucuronidase
   Water + ibuprofen acyl glucuronide → D-glucuronate + proton + ibuprofen-S  (cytosol)
   Genes: 1048254.3.394_56.peg

106. Indomethacin Glucuronide beta-glucuronidase
   Water + Indomethacin Glucuronide → D-glucuronate + proton + Indomethacin  (cytosol)
   Genes: 1048254.3.394_56.peg

107. Indanyl Glucuronide M1 beta-glucuronidase
   Water + Indanyl Glucuronide M1 → D-glucuronate + proton + Indinavir  (cytosol)
   Genes: 1048254.3.394_56.peg

108. 5-aminosalicylic acid acetylation
   Acetyl-CoA + Isoniazid ⇌ N-Acetylisoniazid + Coenzyme A  (cytosol)
   Genes: 1048254.3.198_48.peg

109. Isosorbide 5-Mononitrate 2-Beta-D-Glucuronide beta-glucuronidase
   Water + Isosorbide 5-Mononitrate 2-Beta-D-Glucuronide → D-glucuronate + Isosorbide 5-Mononitrate  (cytosol)
   Genes: 1048254.3.394_56.peg

110. Ketoprofen Glucuronide beta-glucuronidase
   Water + Ketoprofen Glucuronide → D-glucuronate + proton + Ketoprofen (2-(3-Benzoylphenyl)Propionic Acid)  (cytosol)
   Genes: 1048254.3.394_56.peg

111. Losartan-N1-glucuronide beta-glucuronidase
   Water + Losartan-N1-glucuronide → D-glucuronate + proton + Losartan  (cytosol)
   Genes: 1048254.3.394_56.peg

112. Losartan-M4 (glucuronide derivative) beta-glucuronidase
   Water + Losartan-M4 (glucuronide derivative) → D-glucuronate + proton + Losartan-E3174/ losartan-M6  (cytosol)
   Genes: 1048254.3.394_56.peg

113. Losartan-N2-glucuronide / Losartan-M7 beta-glucuronidase
   Water + Losartan-N2-glucuronide / Losartan-M7 → D-glucuronate + proton + Losartan  (cytosol)
   Genes: 1048254.3.394_56.peg

114. Midazolam-glucuronide beta-glucuronidase
   Water + Midazolam-Glucuronide → D-glucuronate + proton + Midazolam  (cytosol)
   Genes: 1048254.3.394_56.peg

115. Midazolam Glucuronide beta-glucuronidase
   Water + Midazolam Glucuronide → D-glucuronate + Midazolam  (cytosol)
   Genes: 1048254.3.394_56.peg

116. Misonidazole Glucuronide beta-glucuronidase
   Water + Misonidazole Glucuronide → D-glucuronate + Misonidazole  (cytosol)
   Genes: 1048254.3.394_56.peg

117. Morphine 3-Glucuronide beta-glucuronidase
   Water + Morphine 3-Glucuronide → D-glucuronate + proton + Morphine  (cytosol)
   Genes: 1048254.3.394_56.peg

118. Morphine 6-Glucuronide beta-glucuronidase
   Water + Morphine 6-Glucuronide → D-glucuronate + proton + Morphine  (cytosol)
   Genes: 1048254.3.394_56.peg

119. Metronidazole Beta-D-Glucuronide beta-glucuronidase
   Water + Metronidazole Beta-D-Glucuronide → D-glucuronate + Metronidazole  (cytosol)
   Genes: 1048254.3.394_56.peg

120. Nisoldipine (M5) Glucuronide beta-glucuronidase
   Water + Nisoldipine (M5) Glucuronide → D-glucuronate + proton + Nisoldipine (M5)  (cytosol)
   Genes: 1048254.3.394_56.peg

121. Norverapamil Glucuronide beta-glucuronidase
   Water + proton + Norverapamil Glucuronide → D-glucuronate + Norverapamil  (cytosol)
   Genes: 1048254.3.394_56.peg

122. beta-glucuronidase reaction product export Norverapamil, periplasmatic
   Norverapamil [cytosol] → Norverapamil [periplasm]

123. Nitrazepam Microbiota nitroreduction, periplasmatic
   3 proton [periplasm] + 3 Nicotinamide adenine dinucleotide phosphate - reduced [cytosol] + Nitrazepam, Benzalin, Neozepam [periplasm] ⇌ 7-Amino Nitrozepam [periplasm] + 2 Water [periplasm] + 3 Nicotinamide adenine dinucleotide phosphate [cytosol]

124. N-Hydroxylated Phenacetin Glucuronide beta-glucuronidase
   N-Hydroxylated Phenacetin Glucuronide + Water → N-Hydroxylated Phenacetin + D-glucuronate  (cytosol)
   Genes: 1048254.3.394_56.peg

125. O-Desmethylepigalantamine Glucuronide beta-glucuronidase
   Water + O-Desmethylepigalantamine Glucuronide → D-glucuronate + O-Desmethylepigalantamine  (cytosol)
   Genes: 1048254.3.394_56.peg

126. O-Desmethylgalantamine Glucuronide beta-glucuronidase
   Water + O-Desmethylgalantamine Glucuronide → D-glucuronate + O-Desmethylgalantamine  (cytosol)
   Genes: 1048254.3.394_56.peg

127. Etravarine Monohydroxylated Glucuronide (M7) beta-glucuronidase
   Water + Etravarine Monohydroxylated Glucuronide (M7) → D-glucuronate + proton + Etravarine Monohydroxylated (M1, M2, M3)  (cytosol)
   Genes: 1048254.3.394_56.peg

128. Phenobarbital O-Glucuronide beta-glucuronidase
   Water + Phenobarbital O-Glucuronide → D-glucuronate + P-Hydroxyphenobarbital  (cytosol)
   Genes: 1048254.3.394_56.peg

129. 3-(3-Hydroxyphenyl)Propionate Glucuronide beta-glucuronidase
   Water + 3-(3-Hydroxyphenyl)Propionate Glucuronide → D-glucuronate + p-hydroxyphenylpropionic acid  (cytosol)
   Genes: 1048254.3.394_56.peg

130. Phenacetin Glucuronide beta-glucuronidase
   Water + Phenacetin Glucuronide → N-Hydroxylated Phenacetin + D-glucuronate  (cytosol)
   Genes: 1048254.3.394_56.peg

131. Probenecid Acyl Beta-D-Glucuronide beta-glucuronidase
   Water + Probenecid Acyl Beta-D-Glucuronide → D-glucuronate + proton + Probenecid  (cytosol)
   Genes: 1048254.3.394_56.peg

132. Prontosil Glucuronide beta-glucuronidase
   Water + Prontosil Glucuronide → D-glucuronate + Prontosil  (cytosol)
   Genes: 1048254.3.394_56.peg

133. Propranolol Glucuronide beta-glucuronidase
   Water + Propranolol Glucuronide → D-glucuronate + Propranolol  (cytosol)
   Genes: 1048254.3.394_56.peg

134. Paroxetine Mii Glucuronide beta-glucuronidase
   Water + Paroxetine Mii Glucuronide → D-glucuronate + proton + Paroxetine Mii  (cytosol)
   Genes: 1048254.3.394_56.peg

135. Paroxetine Mi Glucuronide beta-glucuronidase
   Water + Paroxetine Mi Glucuronide → D-glucuronate + proton + Paroxetine Mi  (cytosol)
   Genes: 1048254.3.394_56.peg

136. pitavastatin-glucuronide beta-glucuronidase
   2 Water + pitavastatin-glucuronide → 2 D-glucuronate + 2 proton + pitavastatin  (cytosol)
   Genes: 1048254.3.394_56.peg

137. pravastatin glucuronide beta-glucuronidase
   Water + pravastatin glucuronide → D-glucuronate + pravastatin  (cytosol)
   Genes: 1048254.3.394_56.peg

138. Lactam N-Glucuronide Of R406 beta-glucuronidase
   Water + Lactam N-Glucuronide Of R406 → D-glucuronate + proton + R406  (cytosol)
   Genes: 1048254.3.394_56.peg

139. Glucuronide R529 beta-glucuronidase
   Water + Glucuronide R529 → D-glucuronate + proton + R529  (cytosol)
   Genes: 1048254.3.394_56.peg

140. Regorafenib-glucuronide beta-glucuronidase
   Water + regorafenib-N-ß-glucuronide → D-glucuronate + proton + Regorafenib  (cytosol)
   Genes: 1048254.3.394_56.peg

141. Repaglinide Acyl-Beta-D-Glucuronide beta-glucuronidase
   Water + Repaglinide Acyl-Beta-D-Glucuronide → D-glucuronate + proton + Repaglinide  (cytosol)
   Genes: 1048254.3.394_56.peg

142. SKF 104557 Carbamyl Glucuronide beta-glucuronidase
   Water + SKF 104557 Carbamyl Glucuronide → Carbon dioxide + D-glucuronate + proton + SKF 104557 (N-Despropyl Ropinirole)  (cytosol)
   Genes: 1048254.3.394_56.peg

143. SKF 96990 Glucuronide beta-glucuronidase
   Water + SKF 96990 Glucuronide → D-glucuronate + SKF 96990  (cytosol)
   Genes: 1048254.3.394_56.peg

144. SKF 89124 Glucuronide beta-glucuronidase
   Water + SKF 89124 Glucuronide → D-glucuronate + Hydroxy Ropinirole  (cytosol)
   Genes: 1048254.3.394_56.peg

145. rosuvastatin-glucuronide beta-glucuronidase
   2 Water + rosuvastatin-glucuronide → 2 D-glucuronate + 2 proton + rosuvastatin  (cytosol)
   Genes: 1048254.3.394_56.peg

146. R-6-Hydroxywarfarin Glucuronate beta-glucuronidase
   R-6-Hydroxywarfarin Glucuronate + Water → R-6-Hydroxywarfarin + D-glucuronate + 2 proton  (cytosol)
   Genes: 1048254.3.394_56.peg

147. R-7-Hydroxy Warfarin Glucuronate beta-glucuronidase
   R-7-Hydroxy Warfarin Glucuronate + Water → R-7-Hydroxywarfarin + D-glucuronate + 2 proton  (cytosol)
   Genes: 1048254.3.394_56.peg

148. R-8-Hydroxywarfarin Glucuronate beta-glucuronidase
   R-8-Hydroxywarfarin Glucuronate + Water → R-8-Hydroxywarfarin + D-glucuronate + 2 proton  (cytosol)
   Genes: 1048254.3.394_56.peg

149. SCH 488128 beta-glucuronidase
   Water + SCH 488128 → Ezetimibe + D-glucuronate  (cytosol)
   Genes: 1048254.3.394_56.peg

150. SCH 57871 Glucuronide beta-glucuronidase
   Water + SCH 57871 Glucuronide → D-glucuronate + SCH 57871  (cytosol)
   Genes: 1048254.3.394_56.peg

151. Selenate reductase (2-demethylmenaquinone), periplasmatic
   2-Demethylmenaquinol 8 [cytosol] + selenate [periplasm] → 2-Demethylmenaquinone 8 [cytosol] + Water [periplasm] + selenite [periplasm]

152. Selenate reductase (Menaquinol), periplasmatic
   Menaquinol 8 [cytosol] + selenate [periplasm] → Water [periplasm] + Menaquinone 8 [cytosol] + selenite [periplasm]

153. Nw 1689 Acyl Glucuronide beta-glucuronidase
   Water + Nw 1689 Acyl Glucuronide → D-glucuronate + proton + Nw 1689 (N-Dealkylated Safinamide)  (cytosol)
   Genes: 1048254.3.394_56.peg

154. Sulfathiazole Glucuronide beta-glucuronidase
   Water + Sulfathiazole Glucuronide → D-glucuronate + Sulfathiazole  (cytosol)
   Genes: 1048254.3.394_56.peg

155. simvastatin-acyl-glucuronide beta-glucuronidase
   Water + simvastatin-acyl-glucuronide → D-glucuronate + proton + simvastatin dihydroxy acid form  (cytosol)
   Genes: 1048254.3.394_56.peg

156. 2-Sulfamoylacetylphenol Glucuronide beta-glucuronidase
   Water + 2-Sulfamoylacetylphenol Glucuronide → D-glucuronate + proton + 2-Sulfamoylacetylphenol  (cytosol)
   Genes: 1048254.3.394_56.peg

157. SN38 glucuronide beta-glucuronidase
   Water + SN38 glucuronide → D-glucuronate + proton + SN-38  (cytosol)
   Genes: 1048254.3.394_56.peg

158. Sulfinpyrazone Glucuronide beta-glucuronidase
   Water + Sulfinpyrazone Glucuronide → D-glucuronate + Sulfinpyrazone  (cytosol)
   Genes: 1048254.3.394_56.peg

159. Sulfinpyrazone Sulfone Glucuronide beta-glucuronidase
   Water + Sulfinpyrazone Sulfone Glucuronide → D-glucuronate + Sulfinpyrazone Sulfone  (cytosol)
   Genes: 1048254.3.394_56.peg

160. Sitagliptin M3 (Ether Glucuronide Conjugate Of A Hydroxylated Derivative) beta-glucuronidase
   Water + Sitagliptin M3 (Ether Glucuronide Conjugate Of A Hydroxylated Derivative) → D-glucuronate + Sitagliptin  (cytosol)
   Genes: 1048254.3.394_56.peg

161. Sitagliptin M4 (N-Carbomyl Glucuronide Conjugate) beta-glucuronidase
   Water + proton + Sitagliptin M4 (N-Carbomyl Glucuronide Conjugate) → Carbon dioxide + D-glucuronate + Sitagliptin  (cytosol)
   Genes: 1048254.3.394_56.peg

162. S-4-Hydroxywarfarin Glucuronate beta-glucuronidase
   S-4-Hydroxywarfarin Glucuronate + Water → S-4-Hydroxywarfarin + D-glucuronate + 2 proton  (cytosol)
   Genes: 1048254.3.394_56.peg

163. S-6-Hydroxywarfarin Glucuronate beta-glucuronidase
   S-6-Hydroxywarfarin Glucuronate + Water → S-6-Hydroxywarfarin + D-glucuronate + 2 proton  (cytosol)
   Genes: 1048254.3.394_56.peg

164. N-(2-Methyl-3-Chlorophenyl)-Anthranilic Acid beta-glucuronidase
   Water + N-(2-Methyl-3-Chlorophenyl)-Anthranilic Acid → D-glucuronate + proton + Tolfenamic Acid  (cytosol)
   Genes: 1048254.3.394_56.peg

165. Troglitazone Glucuronide beta-glucuronidase
   Water + Troglitazone Glucuronide → D-glucuronate + Troglitazone  (cytosol)
   Genes: 1048254.3.394_56.peg

166. NAD(P) transhydrogenase, periplasmatic, EC 1.6.1.1
   2 proton [periplasm] + Nicotinamide adenine dinucleotide - reduced [cytosol] + Nicotinamide adenine dinucleotide phosphate [cytosol] → 2 proton [cytosol] + Nicotinamide adenine dinucleotide [cytosol] + Nicotinamide adenine dinucleotide phosphate - reduced [cytosol]

167. N-(2-Hydroxymethyl-3-Chlorophenyl)-Anthranilic Acid beta-glucuronidase
   Water + N-(2-Hydroxymethyl-3-Chlorophenyl)-Anthranilic Acid → D-glucuronate + proton + Tolfenamic Acid 2  (cytosol)
   Genes: 1048254.3.394_56.peg

168. N-(2-Hydroxymethyl-3-Chloro-4-Hydroxyphenyl)-Anthranilic Acid beta-glucuronidase
   Water + N-(2-Hydroxymethyl-3-Chloro-4-Hydroxyphenyl)-Anthranilic Acid → D-glucuronate + proton + Tolfenamic Acid 2A  (cytosol)
   Genes: 1048254.3.394_56.peg

169. N-(2-Formyl-3-Chlorophenyl) Anthranilic Acid beta-glucuronidase
   Water + N-(2-Formyl-3-Chlorophenyl) Anthranilic Acid → D-glucuronate + proton + Tolfenamic Acid 3  (cytosol)
   Genes: 1048254.3.394_56.peg

170. Tolfenamic Acid M4A beta-glucuronidase
   Water + Tolfenamic Acid M4A → D-glucuronate + proton + Tolfenamic Acid 1A  (cytosol)
   Genes: 1048254.3.394_56.peg

171. N-(2-Methyl-3- Chloro-4-Hydroxyphenyl)-Anthranilic Acid beta-glucuronidase
   Water + N-(2-Methyl-3- Chloro-4-Hydroxyphenyl)-Anthranilic Acid → D-glucuronate + proton + Tolfenamic Acid 1A  (cytosol)
   Genes: 1048254.3.394_56.peg

172. Tolfenamic Acid M5A beta-glucuronidase
   Water + Tolfenamic Acid M5A → D-glucuronate + Tolfenamic Acid 1B  (cytosol)
   Genes: 1048254.3.394_56.peg

173. Tolfenamic Acid M5B beta-glucuronidase
   Water + Tolfenamic Acid M5B → D-glucuronate + N-(2-Methyl-3-Chloro-5-Hydroxyphenyl)-Anthranilic Acid  (cytosol)
   Genes: 1048254.3.394_56.peg

174. N-(2-Methyl-3-Chloro-5-Hydroxyphenyl)-Anthranilic Acid beta-glucuronidase
   Water + N-(2-Methyl-3-Chloro-5-Hydroxyphenyl)-Anthranilic Acid → D-glucuronate + proton + Tolfenamic Acid 1B  (cytosol)
   Genes: 1048254.3.394_56.peg

175. N-(2-Carboxy-3-Chlorophenyl)-Anthranilic Acid beta-glucuronidase
   Water + N-(2-Carboxy-3-Chlorophenyl)-Anthranilic Acid → D-glucuronate + proton + Tolfenamic Acid 4  (cytosol)
   Genes: 1048254.3.394_56.peg

176. N-(2-Methyl-3-Chloro-4-Metoxyphenyl)-Anthranilic Acid beta-glucuronidase
   Water + N-(2-Methyl-3-Chloro-4-Metoxyphenyl)-Anthranilic Acid → D-glucuronate + proton + Tolfenamic Acid 1X  (cytosol)
   Genes: 1048254.3.394_56.peg

177. Telmisartan Glucuronide beta-glucuronidase
   Water + Telmisartan Glucuronide → D-glucuronate + proton + Telmisartan  (cytosol)
   Genes: 1048254.3.394_56.peg

178. Tolcapone N-Acetyl Amino Glucuronide beta-glucuronidase
   Water + Tolcapone N-Acetyl Amino Glucuronide → D-glucuronate + Tolcapone N-Acetyl Amino Metabolite  (cytosol)
   Genes: 1048254.3.394_56.peg

179. Tolcapone Amine Glucuronide beta-glucuronidase
   Water + Tolcapone Amine Glucuronide → D-glucuronate + Tolcapone Amine Derivative  (cytosol)
   Genes: 1048254.3.394_56.peg

180. Tolcapone 3-Beta-D-Glucuronide beta-glucuronidase
   Water + Tolcapone 3-Beta-D-Glucuronide → D-glucuronate + Tolcapone  (cytosol)
   Genes: 1048254.3.394_56.peg

181. Tempol 1-O-Glucuronide And 4-O-Glucoside beta-glucuronidase
   Water + Tempol 1-O-Glucuronide And 4-O-Glucoside → D-glucuronate + proton + Tempol 4-O-Glucoside  (cytosol)
   Genes: 1048254.3.394_56.peg

182. Tempol 4-O-Glucuronide beta-glucuronidase
   Water + Tempol 4-O-Glucuronide → D-glucuronate + proton + Tempol Hydroxylamine  (cytosol)
   Genes: 1048254.3.394_56.peg

183. thiomethyl-sulphoxide-acetaminophen-glucuronide beta-glucuronidase
   Water + thiomethyl-sulphoxide-acetaminophen-glucuronide → D-glucuronate + thiomethyl-sulphoxide-conjugate-acetaminophen  (cytosol)
   Genes: 1048254.3.394_56.peg

184. Eltrombopag M3 (Glucuronide Conjugate) beta-glucuronidase
   2 S-Adenosyl-L-homocysteine + Eltrombopag M3 (Glucuronide Conjugate) + 4 proton + 2 Nicotinamide adenine dinucleotide - reduced → 2 S-Adenosyl-L-methionine + D-glucuronate + 2 Nicotinamide adenine dinucleotide + Sb-611855 (Intermediate Of M3)  (cytosol)
   Genes: 1048254.3.394_56.peg

185. glucuronide-conjugate of 3-methoxy-acetaminophen beta-glucuronidase
   S-Adenosyl-L-methionine + glucuronide-conjugate of 3-methoxy-acetaminophen + Water → 3-methoxy-acetaminophen + S-Adenosyl-L-homocysteine + D-glucuronate + proton  (cytosol)
   Genes: 1048254.3.394_56.peg

Genes: 1048254.3.394_56.peg, 1048254.3.1077_36.peg, 1048254.3.198_48.peg, 1048254.3.3991.peg